# Cardiolipin Biosynthesis CL(10:0/i-12:0/a-15:0/25:0) (SMP0180379, PW182071)

Organism: Homo sapiens
Category: Metabolic

## Summary
Cardiolipin (CL) is an important component of the inner mitochondrial membrane where it constitutes about 20% of the total lipid composition. It is essential for the optimal function of numerous enzymes that are involved in mitochondrial energy metabolism (Wikipedia). Cardiolipin biosynthesis occurs mainly in the mitochondria, but there also exists an alternative synthesis route for CDP-diacylglycerol that takes place in the endoplasmic reticulum. This second route may supplement this pathway. All membrane-localized enzymes are coloured dark green in the image. First, dihydroxyacetone phosphate (or glycerone phosphate) from glycolysis is used by the cytosolic enzyme glycerol-3-phosphate dehydrogenase [NAD(+)] to synthesize sn-glycerol 3-phosphate. Second, the mitochondrial outer membrane enzyme glycerol-3-phosphate acyltransferase esterifies an acyl-group to the sn-1 position of sn-glycerol 3-phosphate to form 1-acyl-sn-glycerol 3-phosphate (lysophosphatidic acid or LPA). Third, the enzyme 1-acyl-sn-glycerol-3-phosphate acyltransferase converts LPA into phosphatidic acid (PA or 1,2-diacyl-sn-glycerol 3-phosphate) by esterifying an acyl-group to the sn-2 position of the glycerol backbone. PA is then transferred to the inner mitochondrial membrane to continue cardiolipin synthesis. Fourth, magnesium-dependent phosphatidate cytidylyltransferase catalyzes the conversion of PA into CDP-diacylglycerol. Fifth, CDP-diacylglycerol--glycerol-3-phosphate 3-phosphatidyltransferase synthesizes phosphatidylglycerophosphate (PGP). Sixth, phosphatidylglycerophosphatase and protein-tyrosine phosphatase dephosphorylates PGP to form phosphatidylglycerol (PG). Last, cardiolipin synthase catalyzes the synthesis of cardiolipin by transferring a phosphatidyl group from a second CDP-diacylglycerol to PG. It requires a divalent metal cation cofactor.

## Reactions among these elements
1. Dihydroxyacetone phosphate + NADH => Glycerol 3-phosphate + NAD; enzyme: Glycerol-3-phosphate dehydrogenase [NAD(+)], cytoplasmic (GPD1)
2. Decanoyl-CoA + Glycerol 3-phosphate => Coenzyme A + LysoPA(10:0/0:0); enzyme: Glycerol-3-phosphate acyltransferase (GPAM), glycerol-3-phosphate acyltransferase
3. LysoPA(10:0/0:0) + Isododecanoyl-CoA => Coenzyme A + PA(10:0/i-12:0); enzyme: 1-Acyl-sn-glycerol-3-phosphate acyltransferase epsilon

## Proteins
Glycerol-3-phosphate dehydrogenase [NAD(+)], cytoplasmic (GPD1, P21695); 1-Acyl-sn-glycerol-3-phosphate acyltransferase epsilon (AGPAT5, Q9NUQ2); Phosphatidate cytidylyltransferase 2 (CDS2, O95674); CDP-diacylglycerol--glycerol-3-phosphate 3-phosphatidyltransferase, mitochondrial (PGS1, Q32NB8); Phosphatidylglycerophosphatase and protein-tyrosine phosphatase 1 (PTPMT1, Q8WUK0); Cardiolipin synthase (CRLS1, Q9UJA2); Glycerol-3-phosphate acyltransferase

## Genes in the diagram
GPAM

## Metabolites
Coenzyme A; Cytidine monophosphate; Cytidine triphosphate; Decanoyl-CoA; Dihydroxyacetone phosphate; Glycerol 3-phosphate; Hydrogen Ion; Isododecanoyl-CoA; LysoPA(10:0/0:0); NAD; NADH; PA(10:0/i-12:0); PG(16:0/16:0); Phosphate; Pyrophosphate; Water

## References
PMID 16678169, PMID 21173190, PMID 22409430, PMID 18238778, PMID 24549054, PMID 7772607, PMID 14702039, PMID 17974005